# RNA degradation - Chryseobacterium sp.
KEGG pathway chra03018
Organism: Chryseobacterium sp. (Prokaryotes > Bacteria > Bacteroidota > Chryseobacterium)
Genes are placed on KEGG's reference pathway by orthology. The organism may not use every step.
Only part of this genome's gene assignments is listed here.
Class: Genetic Information Processing > Folding, sorting and degradation

Genes:
pfkA (F7R58_10425): 6-phosphofructokinase [K00850; EC 2.7.1.11]
ppk1 (F7R58_05640): polyphosphate kinase 1 [K00937; EC 2.7.4.1]
F7R58_08970: polyribonucleotide nucleotidyltransferase [K00962; EC 2.7.7.8]
F7R58_05325: HD domain-containing protein [K00970; EC 2.7.7.19]
F7R58_01715: phosphopyruvate hydratase [K01689; EC 4.2.1.11]
F7R58_00600: transcription termination factor Rho [K03628]
recQ (F7R58_04245): DNA helicase RecQ [K03654; EC 5.6.2.4]
F7R58_10005: RecQ family ATP-dependent DNA helicase [K03654; EC 5.6.2.4]
dnaK (F7R58_03420): molecular chaperone DnaK [K04043]
groL (F7R58_10560): chaperonin GroEL [K04077; EC 5.6.1.7]
F7R58_10360: DEAD/DEAH box helicase [K05592; EC 5.6.2.7]
F7R58_05060: DEAD/DEAH box helicase [K11927; EC 5.6.2.7]
F7R58_10325: DEAD/DEAH box helicase [K11927; EC 5.6.2.7]
rnr (F7R58_12535): ribonuclease R [K12573; EC 3.1.13.1]
rny (F7R58_04870): ribonucrease Y [K18682; EC 3.1.-.-]
